C_symbiosum (DriesClose/Validation-PaRMMoSaHN): glycine cleavage
Organism: an organism or community that the file does not name
10 reactions and 4 genes.

- Pyruvate + NAD + CoA -> CO2 + NADH + Acetyl-CoA in the cytosol. pyruvate:NAD+ 2-oxidoreductase (CoA-acetylating) (EC 1.8.1.4, 1.6.4.3), encoded by NOEMGP_03850 or NOEMGP_05915.
- NAD + Glycine + Tetrahydrofolate -> CO2 + NH3 + NADH + 5-10-Methylenetetrahydrofolate in the cytosol. glycine synthase (EC 1.4.4.2), encoded by (NOEMGP_16120 and NOEMGP_16125) or NOEMGP_03850 or NOEMGP_05915.
- NAD + Dihydrolipoamide <-> H+ + NADH + Lipoamide in the cytosol. Dihydrolipoamide:NAD+ oxidoreductase (EC 1.8.1.4, 1.6.4.3), encoded by NOEMGP_03850 or NOEMGP_05915.
- H+ + NAD + CoA + 2-Oxoadipate -> CO2 + NADH + Glutaryl-CoA in the cytosol. 2-oxoadipate dehydrogenase complex (EC 1.8.1.4, 1.6.4.3), encoded by NOEMGP_03850 or NOEMGP_05915.
- H2O + 5-10-Methenyltetrahydrofolate <-> H+ + 5-Formyltetrahydrofolate in the cytosol. S-Aminomethyldihydrolipoylprotein:(6S)-tetrahydrofolate aminomethyltransferase (ammonia-forming) (EC 2.1.2.10), no gene assigned.
- NAD + 2-Oxoglutarate + CoA -> CO2 + NADH + Succinyl-CoA in the cytosol. 2-Oxoglutarate dehydrogenase complex (EC 1.8.1.4, 1.6.4.3), encoded by NOEMGP_03850 or NOEMGP_05915.
- NAD + Dihydrolipoamide-E <-> H+ + NADH + Enzyme N6-(lipoyl)lysine in the cytosol. enzyme N6-(dihydrolipoyl)lysine:NAD+ oxidoreductase (EC 1.8.1.4, 1.6.4.3), encoded by NOEMGP_03850 or NOEMGP_05915.
- H+ + Glycine + Lipoylprotein <-> CO2 + S-Aminomethyldihydrolipoylprotein in the cytosol. glycine:lipoylprotein oxidoreductase (decarboxylating and acceptor-aminomethylating) (EC 1.4.4.2), encoded by NOEMGP_16120 and NOEMGP_16125.
- Tetrahydrofolate + S-Aminomethyldihydrolipoylprotein -> NH3 + 5-10-Methylenetetrahydrofolate + Dihydrolipolprotein in the cytosol. S-aminomethyldihydrolipoylprotein:(6S)-tetrahydrofolate aminomethyltransferase (ammonia-forming) (EC 2.1.2.10), no gene assigned.
- NAD + Dihydrolipolprotein <-> H+ + NADH + Lipoylprotein in the cytosol. dihydrolipoylprotein:NAD+ oxidoreductase (EC 1.8.1.4, 1.6.4.3), encoded by NOEMGP_03850 or NOEMGP_05915.